546275.3 (emmamglass/ProbioticsAndWomensHealth): Lysine biosynthesis
Organism: Fusobacterium periodonticum ATCC 33693
6 reactions and 13 genes.
The model file names no subsystems; reactions are grouped by the subsystem or pathway that their identifiers have in BiGG, VMH, KEGG or MetaCyc, so a group may be only a fragment of its pathway.
Gene identifiers with a prefix, such as fri:FraEuI1c_6084, appear to be sequence matches in KEGG and can belong to other species.

1. Acetyl-CoA:L-2,3,4,5-tetrahydrodipicolinate N2-acetyltransferase, EC 2.3.1.89
   tetrahydrodipicolinate + H2O + Acetyl-CoA ⇌ L-2-Acetamido-6-oxopimelate + CoA  (cytosol)
   Genes: fri:FraEuI1c_6084 or fsy:FsymDg_1057

2. N-Succinyl-LL-2,6-diaminoheptanedioate amidohydrolase, EC 3.5.1.18
   N-Succinyl-L-2,6-diaminopimelate + H2O ⇌ LL-2,6-Diaminopimelate + Succinate  (cytosol)
   Genes: fpd:CTM68_08455 or abri:DFR85_12490

3. Udp-N-Acetylmuramoyl-L-Alanyl-D-Glutamate:(L)-Meso-2,6-Diaminoheptanedioate Gamma-Ligase (Adp-Forming), EC 6.3.2.13
   meso-2,6-Diaminopimelate + UDP-N-acetylmuramoyl-L-alanyl-D-glutamate + ATP → UDP-N-acetylmuramoyl-L-alanyl-D-gamma-glutamyl-meso-2-6-diaminopimelate + ADP + Phosphate + H+  (cytosol)
   Genes: smur:BWP33_05770 or fpei:C4N17_06835

4. UDP-N-acetylmuramoyl-L-alanyl-D-glutamyl-meso-2,6-diaminopimeloyl-D-alanyl-D-alanine synthetase, EC 6.3.2.10, 6.3.2.15
   Ala-Ala + UDP-N-acetylmuramoyl-L-alanyl-D-gamma-glutamyl-meso-2-6-diaminopimelate + ATP ⇌ UDP-N-acetylmuramoyl-L-alanyl-D-glutamyl-6-carboxy-L-lysyl-D-alanyl- D-alanine + ADP + Phosphate + H+  (cytosol)
   Genes: thu:AC731_011185 or halk:CUU95_12670 or fpei:C4N17_11800 or hmo:HM1_1592

5. DAP-decarboxylase, EC 4.1.1.20
   H+ + meso-2,6-Diaminopimelate → CO2 + L-Lysine  (cytosol)
   Genes: fpei:C4N17_06370

6. 2-Aminoadipic Aminotransferase, EC 2.6.1.39
   L-2-Aminoadipate + 2-Oxoglutarate ⇌ 2-Oxoadipate + L-Glutamate  (cytosol)
   Genes: clj:CLJU_c29430 or ful:C4N20_08565